One subsystem of blankName (saracardoso/Metabolic_Models), a genome-scale metabolic model of Homo sapiens: 10 reactions and 8 genes.

1. MAR01573, EC 2.3.3.10
   acetoacetyl-CoA + acetyl-CoA + H2O -> CoA + H+ + HMG-CoA  (mitochondria)
   Genes: HMGCS2
   Evidence: PMID 11479731, 11087424, 11108725, 1358203, 7893153
   KEGG R01978; MetaNetX MNXR100660, MNXR107257 Closed in the default model.

2. MAR06901, EC 2.5.1.91
   farnesyl-PP + 7 isopentenyl-pPP -> all-trans-decaprenyl-diphosphate + 7 PPi  (cytosol)
   Genes: PDSS1 or PDSS2
   KEGG R09249; MetaNetX MNXR97778

3. MAR06903, EC 2.5.1.39
   4-hydroxybenzoate + all-trans-decaprenyl-diphosphate -> 3-decaprenyl-4-hydroxybenzoate + PPi  (mitochondria)
   Genes: COQ2
   KEGG R07273; MetaNetX MNXR110956

4. MAR06904, EC 1.14.13.-
   3-decaprenyl-4-hydroxybenzoate + H+ + NADPH + O2 -> 3,4-dihydroxy-5-all-trans-decaprenylbenzoate + H2O + NADP+  (mitochondria)
   Genes: COQ6

5. MAR06905, EC 2.1.1.114
   3,4-dihydroxy-5-all-trans-decaprenylbenzoate + SAM -> 3-methoxy-4-hydroxy-5-all-trans-decaprenylbenzoate + H+ + SAH  (mitochondria)
   Genes: COQ3

6. MAR06906, EC 4.1.1.-
   3-methoxy-4-hydroxy-5-all-trans-decaprenylbenzoate + H+ -> 2-methoxy-6-(all-trans-decaprenyl)phenol + CO2  (mitochondria)

7. MAR06907, EC 1.14.13.-
   2-methoxy-6-(all-trans-decaprenyl)phenol + H+ + NADPH + O2 -> 2-methoxy-6-all trans-decaprenyl-2-methoxy-1,4-benzoquinol + H2O + NADP+  (mitochondria)
   Genes: COQ6

8. MAR06908, EC 2.1.1.201
   2-methoxy-6-all trans-decaprenyl-2-methoxy-1,4-benzoquinol + SAM -> 6-methoxy-3-methyl-2-all-trans-decaprenyl-1,4-benzoquinol + H+ + SAH  (mitochondria)
   Genes: COQ5

9. MAR06909, EC 1.14.-.-
   6-methoxy-3-methyl-2-all-trans-decaprenyl-1,4-benzoquinol + H+ + NADPH + O2 -> 3-demethylubiquinol-10 + H2O + NADP+  (mitochondria)
   Genes: COQ7

10. MAR06910, EC 2.1.1.64
   3-demethylubiquinol-10 + SAM -> H+ + SAH + ubiquinol  (mitochondria)
   Genes: COQ3
   MetaNetX MNXR122729

Genes: HMGCS2, PDSS1, PDSS2, COQ2, COQ6, COQ3, COQ5, COQ7

Subsystem: Terpenoid backbone biosynthesis